Biosynthesis of amino acids - Methanobacterium alkalithermotolerans
KEGG pathway meme01230
Organism: Methanobacterium alkalithermotolerans (Prokaryotes > Archaea > Methanobacteriota > Methanobacterium)
Derived from the reference map by orthology, which does not show that the pathway is active here.
Class: Pathway map

Valine/isoleucine biosynthesis, pyruvate => valine / 2-oxobutanoate => isoleucine (module M00019, complete in this genome):
Step 1: Pyruvate => (S)-2-Acetolactate. (S)-2-Acetolactate + CO2 <=> 2 Pyruvate (R00226, EC 2.2.1.6). Catalysed by acetolactate synthase I/II/III large subunit: HYG87_06420, HYG87_07410, HYG87_07695; acetolactate synthase I/III small subunit: ilvN (HYG87_06415).
Step 2: (S)-2-Acetolactate <=> 3-Hydroxy-3-methyl-2-oxobutanoic acid (R05071, EC 1.1.1.86). Catalysed by ketol-acid reductoisomerase: ilvC (HYG87_06410).
Step 3: 3-Hydroxy-3-methyl-2-oxobutanoic acid => (R)-2,3-Dihydroxy-3-methylbutanoate. (R)-2,3-Dihydroxy-3-methylbutanoate + NADP+ <=> 3-Hydroxy-3-methyl-2-oxobutanoic acid + NADPH + H+ (R04440, EC 1.1.1.86). Catalysed by ketol-acid reductoisomerase: ilvC.
- Alternative to steps 2-3: (S)-2-Acetolactate => (R)-2,3-Dihydroxy-3-methylbutanoate. (R)-2,3-Dihydroxy-3-methylbutanoate + NADP+ <=> (S)-2-Acetolactate + NADPH + H+ (R04439, EC 1.1.1.86). Catalysed by ketol-acid reductoisomerase: ilvC.
Step 4: (R)-2,3-Dihydroxy-3-methylbutanoate => 3-Methyl-2-oxobutanoic acid. (R)-2,3-Dihydroxy-3-methylbutanoate <=> 3-Methyl-2-oxobutanoic acid + H2O (R04441, EC 4.2.1.9). Catalysed by dihydroxy-acid dehydratase: ilvD (HYG87_06445).
Step 5: 3-Methyl-2-oxobutanoic acid <=> L-Valine. L-Valine + 2-Oxoglutarate <=> 3-Methyl-2-oxobutanoic acid + L-Glutamate (R01214, EC 2.6.1.42). Catalysed by branched-chain amino acid aminotransferase: HYG87_06365.
Step 6: New starting compound: 2-Oxobutanoate => (S)-2-Aceto-2-hydroxybutanoate. Pyruvate + 2-Oxobutanoate <=> (S)-2-Aceto-2-hydroxybutanoate + CO2 (R08648, EC 2.2.1.6). Catalysed by acetolactate synthase I/II/III large subunit: HYG87_06420, HYG87_07410, HYG87_07695; acetolactate synthase I/III small subunit: ilvN.
Step 7: (S)-2-Aceto-2-hydroxybutanoate <=> (R)-3-Hydroxy-3-methyl-2-oxopentanoate (R05069, EC 1.1.1.86). Catalysed by ketol-acid reductoisomerase: ilvC.
Step 8: (R)-3-Hydroxy-3-methyl-2-oxopentanoate => (R)-2,3-Dihydroxy-3-methylpentanoate. (R)-2,3-Dihydroxy-3-methylpentanoate + NADP+ <=> (R)-3-Hydroxy-3-methyl-2-oxopentanoate + NADPH + H+ (R05068, EC 1.1.1.86). Catalysed by ketol-acid reductoisomerase: ilvC.
Step 9: (R)-2,3-Dihydroxy-3-methylpentanoate => (S)-3-Methyl-2-oxopentanoic acid. (R)-2,3-Dihydroxy-3-methylpentanoate <=> (S)-3-Methyl-2-oxopentanoic acid + H2O (R05070, EC 4.2.1.9). Catalysed by dihydroxy-acid dehydratase: ilvD.
Step 10: (S)-3-Methyl-2-oxopentanoic acid <=> L-Isoleucine. L-Isoleucine + 2-Oxoglutarate <=> (S)-3-Methyl-2-oxopentanoic acid + L-Glutamate (R02199, EC 2.6.1.42). Catalysed by branched-chain amino acid aminotransferase: HYG87_06365.

Lysine biosynthesis, DAP aminotransferase pathway, aspartate => lysine (module M00527, complete in this genome):
Step 1: L-Aspartate => 4-Phospho-L-aspartate. ATP + L-Aspartate <=> ADP + 4-Phospho-L-aspartate (R00480, EC 2.7.2.4). Catalysed by aspartate kinase: HYG87_03335.
Step 2: 4-Phospho-L-aspartate => L-Aspartate 4-semialdehyde. L-Aspartate 4-semialdehyde + Orthophosphate + NADP+ <=> 4-Phospho-L-aspartate + NADPH + H+ (R02291, EC 1.2.1.11). Catalysed by aspartate-semialdehyde dehydrogenase: asd (HYG87_03320).
Step 3: L-Aspartate 4-semialdehyde => (2S,4S)-4-Hydroxy-2,3,4,5-tetrahydrodipicolinate. L-Aspartate 4-semialdehyde + Pyruvate <=> (2S,4S)-4-Hydroxy-2,3,4,5-tetrahydrodipicolinate + H2O (R10147, EC 4.3.3.7). Catalysed by 4-hydroxy-tetrahydrodipicolinate synthase: HYG87_03330.
Step 4: (2S,4S)-4-Hydroxy-2,3,4,5-tetrahydrodipicolinate => 2,3,4,5-Tetrahydrodipicolinate. 2,3,4,5-Tetrahydrodipicolinate + NAD+ + H2O <=> (2S,4S)-4-Hydroxy-2,3,4,5-tetrahydrodipicolinate + NADH + H+ (R04198, EC 1.17.1.8). Catalysed by 4-hydroxy-tetrahydrodipicolinate reductase: dapB (HYG87_03325). Alternatively: 2,3,4,5-Tetrahydrodipicolinate + NADP+ + H2O <=> (2S,4S)-4-Hydroxy-2,3,4,5-tetrahydrodipicolinate + NADPH + H+ (R04199, EC 1.17.1.8). Catalysed by 4-hydroxy-tetrahydrodipicolinate reductase: dapB.
Step 5: 2,3,4,5-Tetrahydrodipicolinate => LL-2,6-Diaminoheptanedioate. LL-2,6-Diaminoheptanedioate + 2-Oxoglutarate <=> 2,3,4,5-Tetrahydrodipicolinate + L-Glutamate + H2O (R07613, EC 2.6.1.83). Catalysed by LL-diaminopimelate aminotransferase: HYG87_09385.
Step 6: LL-2,6-Diaminoheptanedioate <=> meso-2,6-Diaminoheptanedioate (R02735, EC 5.1.1.7). Catalysed by diaminopimelate epimerase: HYG87_05885.
Step 7: meso-2,6-Diaminoheptanedioate => L-Lysine. meso-2,6-Diaminoheptanedioate <=> L-Lysine + CO2 (R00451, EC 4.1.1.20). Catalysed by diaminopimelate decarboxylase: lysA (HYG87_05890).

Tryptophan biosynthesis, chorismate => tryptophan (module M00023, complete in this genome):
Step 1: Chorismate => Anthranilate. Chorismate + Ammonia <=> Anthranilate + Pyruvate + H2O (R00985, EC 4.1.3.27). Catalysed by anthranilate synthase component I: trpE (HYG87_07640); anthranilate synthase component II: HYG87_07645. Alternatively: Chorismate + L-Glutamine <=> Anthranilate + Pyruvate + L-Glutamate (R00986, EC 4.1.3.27). Catalysed by anthranilate synthase component I: trpE; anthranilate synthase component II: HYG87_07645.
Step 2: Anthranilate => N-(5-Phospho-D-ribosyl)anthranilate. N-(5-Phospho-D-ribosyl)anthranilate + Diphosphate <=> Anthranilate + 5-Phospho-alpha-D-ribose 1-diphosphate (R01073, EC 2.4.2.18). Catalysed by anthranilate phosphoribosyltransferase: trpD (HYG87_07670).
Step 3: N-(5-Phospho-D-ribosyl)anthranilate <=> 1-(2-Carboxyphenylamino)-1-deoxy-D-ribulose 5-phosphate (R03509, EC 5.3.1.24). Catalysed by phosphoribosylanthranilate isomerase: HYG87_07655.
Step 4: 1-(2-Carboxyphenylamino)-1-deoxy-D-ribulose 5-phosphate => Indoleglycerol phosphate. 1-(2-Carboxyphenylamino)-1-deoxy-D-ribulose 5-phosphate <=> Indoleglycerol phosphate + CO2 + H2O (R03508, EC 4.1.1.48). Catalysed by indole-3-glycerol phosphate synthase: HYG87_07650.
Step 5: Indoleglycerol phosphate => L-Tryptophan. L-Serine + Indoleglycerol phosphate <=> L-Tryptophan + D-Glyceraldehyde 3-phosphate + H2O (R02722, EC 4.2.1.20). Catalysed by tryptophan synthase alpha chain: trpA (HYG87_07665); tryptophan synthase beta chain: trpB (HYG87_07660); tryptophan synthase beta chain: HYG87_06660.

Ornithine biosynthesis, glutamate => ornithine (module M00028, complete in this genome):
Step 1: L-Glutamate => N-Acetyl-L-glutamate. Acetyl-CoA + L-Glutamate <=> CoA + N-Acetyl-L-glutamate (R00259, EC 2.3.1.1). Catalysed by glutamate N-acetyltransferase / amino-acid N-acetyltransferase: argJ (HYG87_10145).
Step 2: N-Acetyl-L-glutamate => N-Acetyl-L-glutamate 5-phosphate. ATP + N-Acetyl-L-glutamate <=> ADP + N-Acetyl-L-glutamate 5-phosphate (R02649, EC 2.7.2.8). Catalysed by acetylglutamate kinase: argB (HYG87_10140).
Step 3: N-Acetyl-L-glutamate 5-phosphate => N-Acetyl-L-glutamate 5-semialdehyde. Reaction R03443. No gene is listed for this step.
Step 4: N-Acetyl-L-glutamate 5-semialdehyde => N-Acetylornithine. N-Acetylornithine + 2-Oxoglutarate <=> N-Acetyl-L-glutamate 5-semialdehyde + L-Glutamate (R02283, EC 2.6.1.11). Catalysed by acetylornithine/N-succinyldiaminopimelate aminotransferase: HYG87_05905.
Step 5: N-Acetylornithine => L-Ornithine. N-Acetylornithine + L-Glutamate <=> L-Ornithine + N-Acetyl-L-glutamate (R02282, EC 2.3.1.35). Catalysed by glutamate N-acetyltransferase / amino-acid N-acetyltransferase: argJ.

Isoleucine biosynthesis, pyruvate => 2-oxobutanoate (module M00535, complete in this genome):
Step 1: Pyruvate => (R)-2-Methylmalate. Acetyl-CoA + Pyruvate + H2O <=> (R)-2-Methylmalate + CoA (R07399, EC 2.3.3.21). Catalysed by (R)-citramalate synthase: HYG87_02900.
Step 2: (R)-2-Methylmalate => 2-Methylmaleate. (R)-2-Methylmalate <=> 2-Methylmaleate + H2O (R03896, EC 4.2.1.35). Catalysed by 3-isopropylmalate/(R)-2-methylmalate dehydratase large subunit: HYG87_06155; 3-isopropylmalate/(R)-2-methylmalate dehydratase small subunit: HYG87_06160.
Step 3: 2-Methylmaleate => D-erythro-3-Methylmalate. 2-Methylmaleate + H2O <=> D-erythro-3-Methylmalate (R03898, EC 4.2.1.35). Catalysed by 3-isopropylmalate/(R)-2-methylmalate dehydratase large subunit: HYG87_06155; 3-isopropylmalate/(R)-2-methylmalate dehydratase small subunit: HYG87_06160.
Step 4: D-erythro-3-Methylmalate => 2-Oxobutanoate. 2-Oxobutanoate + CO2 + NADH + H+ <=> D-erythro-3-Methylmalate + NAD+ (R00994, EC 1.1.1.85). Catalysed by 3-isopropylmalate dehydrogenase: HYG87_06165.

Pentose phosphate pathway, archaea, fructose-6P => ribose-5P (module M00580, complete in this genome):
Step 1: D-Fructose 6-phosphate <=> D-arabino-Hex-3-ulose 6-phosphate. D-arabino-Hex-3-ulose 6-phosphate <=> D-Fructose 6-phosphate (R05339, EC 5.3.1.27). Catalysed by 6-phospho-3-hexuloisomerase: hxlB (HYG87_00110), hxlB (HYG87_07035).
Step 2: D-arabino-Hex-3-ulose 6-phosphate <=> D-Ribulose 5-phosphate. D-Ribulose 5-phosphate + Formaldehyde <=> D-arabino-Hex-3-ulose 6-phosphate (R05338, EC 4.1.2.43). Catalysed by 3-hexulose-6-phosphate synthase: HYG87_03735; bifunctional enzyme Fae/Hps: HYG87_06650.
Step 3: D-Ribulose 5-phosphate <=> D-Ribose 5-phosphate. D-Ribose 5-phosphate <=> D-Ribulose 5-phosphate (R01056, EC 5.3.1.6). Catalysed by ribose 5-phosphate isomerase A: rpiA (HYG87_09680).

Arginine biosynthesis, ornithine => arginine (module M00844, complete in this genome):
Step 1: Carbamoyl phosphate + L-Ornithine => L-Citrulline. Carbamoyl phosphate + L-Ornithine <=> Orthophosphate + L-Citrulline (R01398, EC 2.1.3.3). Catalysed by ornithine carbamoyltransferase: argF (HYG87_06430).
Step 2: L-Citrulline + L-Aspartate => N-(L-Arginino)succinate. ATP + L-Citrulline + L-Aspartate <=> AMP + Diphosphate + N-(L-Arginino)succinate (R01954, EC 6.3.4.5). Catalysed by argininosuccinate synthase: HYG87_05425.
Step 3: N-(L-Arginino)succinate => L-Arginine + Fumarate. N-(L-Arginino)succinate <=> Fumarate + L-Arginine (R01086, EC 4.3.2.1). Catalysed by argininosuccinate lyase: argH (HYG87_00010).

Cysteine biosynthesis, serine => cysteine (module M00021, complete in this genome):
Step 1: L-Serine => O-Acetyl-L-serine. L-Serine + Acetyl-CoA <=> O-Acetyl-L-serine + CoA (R00586, EC 2.3.1.30). Catalysed by serine O-acetyltransferase: cysE (HYG87_01305).
Step 2: O-Acetyl-L-serine + Hydrogen sulfide => L-Cysteine. O-Acetyl-L-serine + Hydrogen sulfide <=> L-Cysteine + Acetate (R00897, EC 2.5.1.47). Catalysed by cysteine synthase: cysK (HYG87_01310).

Histidine biosynthesis, PRPP => histidine (module M00026, partly present):
Step 1: 5-Phospho-alpha-D-ribose 1-diphosphate => 1-(5-Phospho-D-ribosyl)-ATP. 1-(5-Phospho-D-ribosyl)-ATP + Diphosphate <=> ATP + 5-Phospho-alpha-D-ribose 1-diphosphate (R01071, EC 2.4.2.17). Catalysed by ATP phosphoribosyltransferase: HYG87_06810.
Step 2: 1-(5-Phospho-D-ribosyl)-ATP => Phosphoribosyl-AMP. 1-(5-Phospho-D-ribosyl)-ATP + H2O <=> Phosphoribosyl-AMP + Diphosphate (R04035, EC 3.6.1.31). Catalysed by phosphoribosyl-ATP pyrophosphohydrolase: HYG87_05565.
Step 3: Phosphoribosyl-AMP => 5-(5-Phospho-D-ribosylaminoformimino)-1-(5-phosphoribosyl)-imidazole-4-carboxamide. Phosphoribosyl-AMP + H2O <=> 5-(5-Phospho-D-ribosylaminoformimino)-1-(5-phosphoribosyl)-imidazole-4-carboxamide (R04037, EC 3.5.4.19). Catalysed by phosphoribosyl-AMP cyclohydrolase: hisI (HYG87_00130).
Step 4: 5-(5-Phospho-D-ribosylaminoformimino)-1-(5-phosphoribosyl)-imidazole-4-carboxamide <=> N-(5'-Phospho-D-1'-ribulosylformimino)-5-amino-1-(5''-phospho-D-ribosyl)-4-imidazolecarboxamide (R04640, EC 5.3.1.16). Catalysed by phosphoribosylformimino-5-aminoimidazole carboxamide ribotide isomerase: HYG87_02540, HYG87_03535.
Step 5: N-(5'-Phospho-D-1'-ribulosylformimino)-5-amino-1-(5''-phospho-D-ribosyl)-4-imidazolecarboxamide => D-erythro-1-(Imidazol-4-yl)glycerol 3-phosphate. N-(5'-Phospho-D-1'-ribulosylformimino)-5-amino-1-(5''-phospho-D-ribosyl)-4-imidazolecarboxamide + L-Glutamine <=> D-erythro-1-(Imidazol-4-yl)glycerol 3-phosphate + 1-(5'-Phosphoribosyl)-5-amino-4-imidazolecarboxamide + L-Glutamate (R04558, EC 4.3.2.10). Catalysed by imidazole glycerol-phosphate synthase subunit HisF: hisF (HYG87_05960), hisF (HYG87_06180); imidazole glycerol-phosphate synthase subunit HisH: hisH (HYG87_06905).
Step 6: D-erythro-1-(Imidazol-4-yl)glycerol 3-phosphate => 3-(Imidazol-4-yl)-2-oxopropyl phosphate. D-erythro-1-(Imidazol-4-yl)glycerol 3-phosphate <=> 3-(Imidazol-4-yl)-2-oxopropyl phosphate + H2O (R03457, EC 4.2.1.19). Catalysed by imidazoleglycerol-phosphate dehydratase: hisB (HYG87_06540).
Step 7: 3-(Imidazol-4-yl)-2-oxopropyl phosphate => L-Histidinol phosphate. L-Histidinol phosphate + 2-Oxoglutarate <=> 3-(Imidazol-4-yl)-2-oxopropyl phosphate + L-Glutamate (R03243, EC 2.6.1.9). Catalysed by histidinol-phosphate aminotransferase: HYG87_07325.
Step 8: L-Histidinol phosphate => L-Histidinol. Reaction R03013. No gene is listed for this step.
Step 9: L-Histidinol => L-Histidinal. L-Histidinol + NAD+ <=> L-Histidinal + NADH + H+ (R03012, EC 1.1.1.23). Catalysed by histidinol dehydrogenase: hisD (HYG87_09915).
Step 10: L-Histidinal => L-Histidine. L-Histidinal + H2O + NAD+ <=> L-Histidine + NADH + H+ (R01163, EC 1.1.1.23). Catalysed by histidinol dehydrogenase: hisD.

Methionine biosynthesis, aspartate => homoserine => methionine (module M00017, partly present):
Step 1: L-Aspartate => 4-Phospho-L-aspartate. Reaction R00480 (HYG87_03335), as in step 1 of module M00527.
Step 2: 4-Phospho-L-aspartate => L-Aspartate 4-semialdehyde. Reaction R02291 (asd), as in step 2 of module M00527.
Step 3: L-Aspartate 4-semialdehyde => L-Homoserine. L-Homoserine + NAD+ <=> L-Aspartate 4-semialdehyde + NADH + H+ (R01773, EC 1.1.1.3). Catalysed by homoserine dehydrogenase: HYG87_01275, HYG87_05310. Alternatively: L-Homoserine + NADP+ <=> L-Aspartate 4-semialdehyde + NADPH + H+ (R01775, EC 1.1.1.3). Catalysed by homoserine dehydrogenase: HYG87_01275, HYG87_05310.
Step 4: L-Homoserine => O-Succinyl-L-homoserine. Succinyl-CoA + L-Homoserine <=> CoA + O-Succinyl-L-homoserine (R01777, EC 2.3.1.46). Catalysed by homoserine O-acetyltransferase/O-succinyltransferase: HYG87_01455, HYG87_08570.
Step 5: O-Succinyl-L-homoserine => L-Cystathionine. Reaction R03260. No gene is listed for this step.
Step 6: From the product of step 3: L-Homoserine => O-Phospho-L-homoserine. Reaction R01771. No gene is listed for this step.
Step 7: O-Phospho-L-homoserine => L-Cystathionine. Reaction R13363. No gene is listed for this step.
Step 8: L-Cystathionine => L-Homocysteine. L-Cystathionine + H2O <=> L-Homocysteine + Ammonia + Pyruvate (R01286, EC 4.4.1.13). Catalysed by cysteine-S-conjugate beta-lyase: HYG87_01375.
Step 9: L-Homocysteine => L-Methionine. 5-Methyltetrahydropteroyltri-L-glutamate + L-Homocysteine <=> Tetrahydropteroyltri-L-glutamate + L-Methionine (R04405, EC 2.1.1.14). Catalysed by 5-methyltetrahydropteroyltriglutamate--homocysteine methyltransferase: HYG87_03195.

Glycolysis, core module involving three-carbon compounds (module M00002, partly present):
Step 1: Glycerone phosphate <=> D-Glyceraldehyde 3-phosphate. D-Glyceraldehyde 3-phosphate <=> Glycerone phosphate (R01015, EC 5.3.1.1). Catalysed by triosephosphate isomerase (TIM): tpiA (HYG87_04300).
Step 2: D-Glyceraldehyde 3-phosphate <=> 3-Phospho-D-glyceroyl phosphate. D-Glyceraldehyde 3-phosphate + Orthophosphate + NAD+ <=> 3-Phospho-D-glyceroyl phosphate + NADH + H+ (R01061, EC 1.2.1.59). Catalysed by glyceraldehyde-3-phosphate dehydrogenase (NAD(P)+) (phosphorylating): HYG87_04475. Alternatively: D-Glyceraldehyde 3-phosphate + Orthophosphate + NADP+ <=> 3-Phospho-D-glyceroyl phosphate + NADPH + H+ (R01063, EC 1.2.1.59). Catalysed by glyceraldehyde-3-phosphate dehydrogenase (NAD(P)+) (phosphorylating): HYG87_04475.
Step 3: 3-Phospho-D-glyceroyl phosphate <=> 3-Phospho-D-glycerate. ATP + 3-Phospho-D-glycerate <=> ADP + 3-Phospho-D-glyceroyl phosphate (R01512, EC 2.7.2.3). Catalysed by phosphoglycerate kinase: HYG87_04295.
Step 4: 3-Phospho-D-glycerate <=> 2-Phospho-D-glycerate. 2-Phospho-D-glycerate <=> 3-Phospho-D-glycerate (R01518, EC 5.4.2.12). Catalysed by 2,3-bisphosphoglycerate-independent phosphoglycerate mutase: HYG87_01270, HYG87_07345.
Step 5: 2-Phospho-D-glycerate <=> Phosphoenolpyruvate. 2-Phospho-D-glycerate <=> Phosphoenolpyruvate + H2O (R00658, EC 4.2.1.11). Catalysed by enolase 1/2/3: eno (HYG87_09335).
Step 6: Phosphoenolpyruvate => Pyruvate. Reaction R00200. No gene is listed for this step.

Shikimate pathway, phosphoenolpyruvate + erythrose-4P => chorismate (module M00022, partly present):
Step 1: Phosphoenolpyruvate + D-Erythrose 4-phosphate => 2-Dehydro-3-deoxy-D-arabino-heptonate 7-phosphate. Reaction R01826. No gene is listed for this step.
Step 2: 2-Dehydro-3-deoxy-D-arabino-heptonate 7-phosphate => 3-Dehydroquinate. Reaction R03083. No gene is listed for this step.
Step 3: 3-Dehydroquinate => 3-Dehydroshikimate. 3-Dehydroquinate <=> 3-Dehydroshikimate + H2O (R03084, EC 4.2.1.10). Catalysed by 3-dehydroquinate dehydratase I: aroD (HYG87_00405).
Step 4: 3-Dehydroshikimate => Shikimate. Shikimate + NADP+ <=> 3-Dehydroshikimate + NADPH + H+ (R02413, EC 1.1.1.25). Catalysed by shikimate dehydrogenase: aroE (HYG87_00145).
Step 5: Shikimate => Shikimate 3-phosphate. ATP + Shikimate <=> ADP + Shikimate 3-phosphate (R02412, EC 2.7.1.71). Catalysed by shikimate kinase: HYG87_03350.
Step 6: Shikimate 3-phosphate => 5-O-(1-Carboxyvinyl)-3-phosphoshikimate. Phosphoenolpyruvate + Shikimate 3-phosphate <=> Orthophosphate + 5-O-(1-Carboxyvinyl)-3-phosphoshikimate (R03460, EC 2.5.1.19). Catalysed by 3-phosphoshikimate 1-carboxyvinyltransferase: aroA (HYG87_03135).
Step 7: 5-O-(1-Carboxyvinyl)-3-phosphoshikimate => Chorismate. 5-O-(1-Carboxyvinyl)-3-phosphoshikimate <=> Chorismate + Orthophosphate (R01714, EC 4.2.3.5). Catalysed by chorismate synthase: aroC (HYG87_03040).

Phenylalanine biosynthesis, chorismate => phenylpyruvate => phenylalanine (module M00024, partly present):
Step 1: Chorismate <=> Prephenate (R01715, EC 5.4.99.5). Catalysed by chorismate mutase: HYG87_03345.
Step 2: Prephenate => Phenylpyruvate. Prephenate <=> Phenylpyruvate + H2O + CO2 (R01373, EC 4.2.1.51). Catalysed by prephenate dehydratase: pheA (HYG87_05250).
Step 3: Phenylpyruvate => L-Phenylalanine. L-Phenylalanine + 2-Oxoglutarate <=> Phenylpyruvate + L-Glutamate (R00694, EC 2.6.1.1, 2.6.1.9). Catalysed by aspartate aminotransferase: HYG87_08985; histidinol-phosphate aminotransferase: HYG87_07325.

Tyrosine biosynthesis, chorismate => HPP => tyrosine (module M00025, partly present):
Step 1: Chorismate => Prephenate. Reaction R01715 (HYG87_03345), as in step 1 of module M00024.
Step 2: Prephenate => 3-(4-Hydroxyphenyl)pyruvate. Prephenate + NAD+ <=> 3-(4-Hydroxyphenyl)pyruvate + CO2 + NADH + H+ (R01728, EC 1.3.1.12). Catalysed by prephenate dehydrogenase: HYG87_07595.
Step 3: 3-(4-Hydroxyphenyl)pyruvate => L-Tyrosine. L-Tyrosine + 2-Oxoglutarate <=> 3-(4-Hydroxyphenyl)pyruvate + L-Glutamate (R00734, EC 2.6.1.1, 2.6.1.9). Catalysed by aspartate aminotransferase: HYG87_08985; histidinol-phosphate aminotransferase: HYG87_07325.

Serine biosynthesis, glycerate-3P => serine (module M00020, partly present):
Step 1: 3-Phospho-D-glycerate <=> 3-Phosphonooxypyruvate. 3-Phospho-D-glycerate + NAD+ <=> 3-Phosphonooxypyruvate + NADH + H+ (R01513, EC 1.1.1.95). Catalysed by D-3-phosphoglycerate dehydrogenase / 2-oxoglutarate reductase: HYG87_03945.
Step 2: 3-Phosphonooxypyruvate <=> O-Phospho-L-serine. Reaction R04173. No gene is listed for this step.
Step 3: O-Phospho-L-serine => L-Serine. O-Phospho-L-serine + H2O <=> L-Serine + Orthophosphate (R00582, EC 3.1.3.3). Catalysed by phosphoserine phosphatase: serB (HYG87_07535).

Further reactions:
- N-Succinyl-2-L-amino-6-oxoheptanedioate => N-Succinyl-LL-2,6-diaminoheptanedioate. N-Succinyl-LL-2,6-diaminoheptanedioate + 2-Oxoglutarate <=> N-Succinyl-2-L-amino-6-oxoheptanedioate + L-Glutamate (R04475, EC 2.6.1.17). Catalysed by acetylornithine/N-succinyldiaminopimelate aminotransferase: HYG87_05905.
- L-Methionine => S-Adenosyl-L-methionine. Orthophosphate + Diphosphate + S-Adenosyl-L-methionine <=> ATP + L-Methionine + H2O (R00177, EC 2.5.1.6). Catalysed by S-adenosylmethionine synthetase: HYG87_06100.
- L-Cystathionine => L-Cysteine. L-Cystathionine + H2O <=> L-Cysteine + Ammonia + 2-Oxobutanoate (R01001, EC 4.4.1.1). Catalysed by cystathionine gamma-lyase / homocysteine desulfhydrase: HYG87_01500.
- 2-Oxoglutarate + Acetyl-CoA => (R)-2-Hydroxybutane-1,2,4-tricarboxylate. Acetyl-CoA + H2O + 2-Oxoglutarate <=> (R)-2-Hydroxybutane-1,2,4-tricarboxylate + CoA (R00271, EC 2.3.3.14). Catalysed by methanogen homocitrate synthase: HYG87_07555.
- (R)-2-Hydroxybutane-1,2,4-tricarboxylate => (Z)-But-1-ene-1,2,4-tricarboxylate. (R)-2-Hydroxybutane-1,2,4-tricarboxylate <=> (Z)-But-1-ene-1,2,4-tricarboxylate + H2O (R03444, EC 4.2.1.114). Catalysed by methanogen homoaconitase large subunit: HYG87_07560; methanogen homoaconitase small subunit: HYG87_03480.
- (Z)-But-1-ene-1,2,4-tricarboxylate => Homoisocitrate. Homoisocitrate <=> (Z)-But-1-ene-1,2,4-tricarboxylate + H2O (R04371, EC 4.2.1.114). Catalysed by methanogen homoaconitase large subunit: HYG87_07560; methanogen homoaconitase small subunit: HYG87_03480.
- (R)-2-Hydroxybutane-1,2,4-tricarboxylate <=> Homoisocitrate (R09720, EC 4.2.1.114). Catalysed by methanogen homoaconitase large subunit: HYG87_07560; methanogen homoaconitase small subunit: HYG87_03480.
- Homoisocitrate => 2-Oxoadipate. Homoisocitrate + NAD+ <=> 2-Oxoadipate + CO2 + NADH + H+ (R01934, EC 1.1.1.87). Catalysed by methanogen homoisocitrate dehydrogenase: HYG87_10135.
- O-Phospho-L-homoserine => L-Threonine. O-Phospho-L-homoserine + H2O <=> L-Threonine + Orthophosphate (R01466, EC 4.2.3.1). Catalysed by threonine synthase: HYG87_00090.
- D-Fructose 1,6-bisphosphate <=> D-Glyceraldehyde 3-phosphate. D-Fructose 1,6-bisphosphate <=> Glycerone phosphate + D-Glyceraldehyde 3-phosphate (R01068, EC 4.1.2.13). Catalysed by fructose 1,6-bisphosphate aldolase/phosphatase: HYG87_07800; fructose-bisphosphate aldolase / 2-amino-3,7-dideoxy-D-threo-hept-6-ulosonate synthase: HYG87_09830.
- L-Arogenate => L-Phenylalanine. L-Arogenate <=> L-Phenylalanine + H2O + CO2 (R00691, EC 4.2.1.51). Catalysed by prephenate dehydratase: pheA.
- D-Ribose 5-phosphate => 5-Phospho-alpha-D-ribose 1-diphosphate. ATP + D-Ribose 5-phosphate <=> AMP + 5-Phospho-alpha-D-ribose 1-diphosphate (R01049, EC 2.7.6.1). Catalysed by ribose-phosphate pyrophosphokinase: HYG87_03240.
- L-Aspartate 4-semialdehyde => L-2,4-Diaminobutanoate. L-Glutamate + L-Aspartate 4-semialdehyde <=> 2-Oxoglutarate + L-2,4-Diaminobutanoate (R06977, EC 2.6.1.76). Catalysed by diaminobutyrate-2-oxoglutarate transaminase: ectB (HYG87_09410).
- Pyruvate => Oxaloacetate. ATP + Pyruvate + HCO3- <=> ADP + Orthophosphate + Oxaloacetate (R00344, EC 6.4.1.1). Catalysed by pyruvate carboxylase subunit A: HYG87_09110; pyruvate carboxylase subunit B: oadA (HYG87_04720).
- 3-Methyl-2-oxobutanoic acid => alpha-Isopropylmalate. alpha-Isopropylmalate + CoA <=> Acetyl-CoA + 3-Methyl-2-oxobutanoic acid + H2O (R01213, EC 2.3.3.13). Catalysed by 2-isopropylmalate synthase: HYG87_06685.
- alpha-Isopropylmalate => (2R,3S)-3-Isopropylmalate. (2R,3S)-3-Isopropylmalate <=> alpha-Isopropylmalate (R10170, EC 4.2.1.33). Catalysed by 3-isopropylmalate/(R)-2-methylmalate dehydratase large subunit: HYG87_06155; 3-isopropylmalate/(R)-2-methylmalate dehydratase small subunit: HYG87_06160.
- (2R,3S)-3-Isopropylmalate => 4-Methyl-2-oxopentanoate. (2R,3S)-3-Isopropylmalate + NAD+ <=> 4-Methyl-2-oxopentanoate + CO2 + NADH + H+ (R10052, EC 1.1.1.85). Catalysed by 3-isopropylmalate dehydrogenase: HYG87_06165.
- L-Aspartate <=> Oxaloacetate. L-Aspartate + 2-Oxoglutarate <=> Oxaloacetate + L-Glutamate (R00355, EC 2.6.1.1). Catalysed by aspartate aminotransferase: HYG87_08985.
- L-Aspartate => L-Asparagine. ATP + L-Aspartate + L-Glutamine + H2O <=> AMP + Diphosphate + L-Asparagine + L-Glutamate (R00578, EC 6.3.5.4). Catalysed by asparagine synthase (glutamine-hydrolysing): asnB (HYG87_01290), HYG87_01925.
- L-Glutamate => L-Glutamine. ATP + L-Glutamate + Ammonia <=> ADP + Orthophosphate + L-Glutamine (R00253, EC 6.3.1.2). Catalysed by glutamine synthetase: glnA (HYG87_07195), HYG87_08445.
- Glycine <=> L-Serine. 5,10-Methylenetetrahydrofolate + Glycine + H2O <=> Tetrahydrofolate + L-Serine (R00945, EC 2.1.2.1). Catalysed by glycine hydroxymethyltransferase: HYG87_06120.
- O-Phospho-L-serine => L-Cysteine. O-Phospho-L-serine + Hydrogen sulfide <=> L-Cysteine + Orthophosphate (R07274, EC 2.5.1.47). Catalysed by cysteine synthase: cysK.
- L-Histidinol => L-Histidine. L-Histidinol + 2 NAD+ + H2O <=> L-Histidine + 2 NADH + 2 H+ (R01158, EC 1.1.1.23). Catalysed by histidinol dehydrogenase: hisD.
- L-Leucine <=> 4-Methyl-2-oxopentanoate. L-Leucine + 2-Oxoglutarate <=> 4-Methyl-2-oxopentanoate + L-Glutamate (R01090, EC 2.6.1.42). Catalysed by branched-chain amino acid aminotransferase: HYG87_06365.

Modules complete in this genome:
- Lysine biosynthesis, DAP aminotransferase pathway, aspartate => lysine (M00527)
- Valine/isoleucine biosynthesis, pyruvate => valine / 2-oxobutanoate => isoleucine (M00019)
- Cysteine biosynthesis, serine => cysteine (M00021)
- Tryptophan biosynthesis, chorismate => tryptophan (M00023)
- Ornithine biosynthesis, glutamate => ornithine (M00028)
- Ectoine biosynthesis, aspartate => ectoine (M00033)
- PRPP biosynthesis, ribose-5P => PRPP (M00005)
- Isoleucine biosynthesis, pyruvate => 2-oxobutanoate (M00535)
- 2-Oxocarboxylic acid chain extension, 2-oxoglutarate => 2-oxoadipate => 2-oxopimelate => 2-oxosuberate (M00608)
- Pentose phosphate pathway, archaea, fructose-6P => ribose-5P (M00580)
- Leucine biosynthesis, 2-oxoisovalerate => 2-oxoisocaproate (M00432)
- Arginine biosynthesis, ornithine => arginine (M00844)
